SRR9219958.asm1 (Gibbons-Lab/2021_microbiome_course_data): Thiamine metabolism
Organism: an organism or community that the file does not name
3 reactions and 2 genes.
The model file names no subsystems; reactions are grouped by the subsystem or pathway that their identifiers have in BiGG, VMH, KEGG or MetaCyc, so a group may be only a fragment of its pathway.

1. Thiamin phosphatase, EC 3.1.3.2
   H2O + Thiamin monophosphate -> Phosphate + Thiamin  (cytosol)
   Genes: k141_17_47

2. Thiamine diphosphokinase, EC 2.7.6.2
   ATP + Thiamin -> AMP + H+ + Thiamine diphosphate  (cytosol)
   Genes: k141_164_6

3. Thiaminase, EC 3.5.99.2
   H2O + Thiamin -> 4-Amino-5-hydroxymethyl-2-methylpyrimidine + 4-Methyl-5-(2-hydroxyethyl)-thiazole + H+  (cytosol)

Genes: k141_17_47, k141_164_6